Putative Transporters in Desulfitobacterium hafniense DCB 2
Subsystem of EMBL GEMs Desulfitobacterium hafniense DCB 2, a genome-scale metabolic model of Desulfitobacterium hafniense DCB 2. It holds 3 reactions and 2 genes.
The model file names no subsystems; reactions are grouped by the subsystem or pathway that their identifiers have in BiGG, VMH, KEGG or MetaCyc, so a group may be only a fragment of its pathway.

1. D-glucarate transport via proton symport, reversible (GLCRt2r)
   D-Glucarate [extracellular space] + H+ [extracellular space] <-> D-Glucarate [cytosol] + H+ [cytosol]
   Genes: WP_015942739.1

2. 3-hydroxycinnamic acid transport via proton symport, reversible (HCINNMt2r)
   3-hydroxycinnamic acid [extracellular space] + H+ [extracellular space] <-> 3-hydroxycinnamic acid [cytosol] + H+ [cytosol]
   Genes: WP_005809526.1

3. 3-(3-hydroxyphenyl)propionate transport via proton symport, reversible (HPPPNt2r)
   3-(3-hydroxy-phenyl)propionate [extracellular space] + H+ [extracellular space] <-> 3-(3-hydroxy-phenyl)propionate [cytosol] + H+ [cytosol]
   Genes: WP_005809526.1